A KEGG organism pathway
Organism: Streptomyces sp. Mg1 (Prokaryotes > Bacteria > Actinomycetota > Streptomyces)
Projected from a reference pathway through KEGG orthologs, so not all of it need apply to this organism.

Reactions
- OPC8-CoA => trans-2-Enoyl-OPC8-CoA. OPC8-CoA + FAD <=> trans-2-Enoyl-OPC8-CoA + FADH2 (R07888, EC 1.3.3.6). Catalysed by acyl-CoA oxidase: M444_03475.
- 3-Oxo-OPC8-CoA => OPC6-CoA. OPC6-CoA + Acetyl-CoA <=> CoA + 3-Oxo-OPC8-CoA (R07891, EC 2.3.1.16). Catalysed by acetyl-CoA acyltransferase: M444_26475, M444_11690.
- OPC6-CoA => trans-2-Enoyl-OPC6-CoA. OPC6-CoA + FAD <=> trans-2-Enoyl-OPC6-CoA + FADH2 (R07892, EC 1.3.3.6). Catalysed by acyl-CoA oxidase: M444_03475.
- 3-Oxo-OPC6-CoA => OPC4-CoA. OPC4-CoA + Acetyl-CoA <=> CoA + 3-Oxo-OPC6-CoA (R07895, EC 2.3.1.16). Catalysed by acetyl-CoA acyltransferase: M444_26475, M444_11690.
- OPC4-CoA => trans-2-Enoyl-OPC4-CoA. OPC4-CoA + FAD <=> trans-2-Enoyl-OPC4-CoA + FADH2 (R07896, EC 1.3.3.6). Catalysed by acyl-CoA oxidase: M444_03475.
- 3-Oxo-OPC4-CoA => (+)-7-Isojasmonic acid CoA. (+)-7-Isojasmonic acid CoA + Acetyl-CoA <=> CoA + 3-Oxo-OPC4-CoA (R07899, EC 2.3.1.16). Catalysed by acetyl-CoA acyltransferase: M444_26475, M444_11690.

Name of this pathway: alpha-Linolenic acid metabolism - Streptomyces sp. Mg1
KEGG pathway strm00592
Class: Metabolism > Lipid metabolism
